Reactions with no subsystem in an organism or community that the file does not name
Subsystem of lane122s000527_megahit (franciscozorrilla/soil_auxo), a genome-scale metabolic model of an organism or community that the file does not name. It holds 7 reactions and 6 genes.

1. Acyl-CoA dehydrogenase (decanoyl-CoA), EC 1.3.99.3
   Decanoyl-CoA (n-C10:0CoA) + NAD+ → Trans-Dec-2-enoyl-CoA + H+ + NADH  (cytosol)
   Genes: k141_53_flag_1_multi_200_0000_len_127616_2
   MetaNetX MNXR95311

2. Acyl-CoA dehydrogenase (dodecanoyl-CoA)
   Dodecanoyl-CoA (n-C12:0CoA) + NAD+ → Trans-Dodec-2-enoyl-CoA + H+ + NADH  (cytosol)
   Genes: k141_53_flag_1_multi_200_0000_len_127616_2
   Rhea 45408, 45409; MetaNetX MNXR95313

3. Cysteine lyase (nadph)
   L-Cysteine + H+ + NADPH → L-Alanine + Hydrogen sulfide + NADP+  (cytosol)
   Genes: k141_3_flag_1_multi_193_0000_len_34171_24
   MetaNetX MNXR97005

4. Biomass reaction
   0.000223 10-Formyltetrahydrofolate + 0.513689 L-Alanine + 0.000223 S-Adenosyl-L-methionine + 0.295792 L-Arginine + 0.241055 L-Asparagine + 0.241055 L-Aspartate + 54.1248 ATP + 0.005205 Calcium + 0.005205 Chloride + 0.000576 CoA + 0.0001 Co2+ + 0.133508 CTP + 0.000709 Copper + 0.09158 L-Cysteine + 0.026166 DATP + 0.027017 DCTP + 0.027017 DGTP + 0.026166 DTTP + 0.000223 FAD + 0.006715 Fe2+ + 0.007808 Iron (Fe3+) + 0.26316 L-Glutamine + 0.26316 L-Glutamate + 0.612638 Glycine + 0.215096 GTP + 48.6015 H2O + 0.094738 L-Histidine + 0.290529 L-Isoleucine + 0.195193 Potassium + 0.450531 L-Leucine + 0.343161 L-Lysine + 0.153686 L-Methionine + 0.008675 Magnesium + 0.000223 5,10-Methylenetetrahydrofolate + 0.000691 Manganese + 0.0001 Menaquinol 8 + 0.001831 NAD+ + 0.000447 NADP+ + 0.185265 L-Phenylalanine + 0.221055 L-Proline + 0.000223 Pyridoxal 5'-phosphate + 0.000223 Riboflavin C17H20N4O6 + 0.215792 L-Serine + 0.004338 Sulfate + 0.000223 5,6,7,8-Tetrahydrofolate + 0.000223 Thiamine diphosphate + 0.253687 L-Threonine + 0.056843 L-Tryptophan + 0.137896 L-Tyrosine + 0.1 Undecaprenyl-diphospho-N-acetylmuramoyl-(N-acetylglucosamine)-L-ala-D-glu-meso-2,6-diaminopimeloyl-D-ala-D-ala + 0.144104 UTP + 0.423162 L-Valine + 0.000341 Zinc → 53.95 ADP + 53.95 H+ + 53.9457 Phosphate + 0.773903 Diphosphate  (cytosol)

5. Flavodoxin reductase (NADPH), EC 1.19.1.1
   Flavodoxin (oxidized) - obsolete + H+ + NADPH → Flavodoxin (reduced) - obsolete + NADP+  (cytosol)
   Genes: k141_37_flag_1_multi_194_0000_len_181245_125
   KEGG R11485; MetaNetX MNXR99598

6. Glutaredoxin reductase, EC 1.8.4.2
   Glutaredoxin (oxidized) + 2 Reduced glutathione → Glutaredoxin (reduced) + Oxidized glutathione  (cytosol)
   Genes: k141_33_flag_1_multi_202_0000_len_348664_159 or k141_45_flag_1_multi_202_0000_len_102418_94
   MetaNetX MNXR100431

7. NADH oxidase, EC 1.6.3.1, 1.6.3.3
   H+ + NADH + O2 → Hydrogen peroxide + NAD+  (cytosol)
   Genes: k141_18_flag_1_multi_184_8758_len_102384_49
   Rhea 11264, 11265; KEGG R07171; MetaNetX MNXR102010